KBase model GCF_000009065.1: Pantothenate and CoA biosynthesis
Organism: Yersinia pestis CO92
12 reactions and 10 genes.
The model file names no subsystems; reactions are grouped by the subsystem or pathway that their identifiers have in BiGG, VMH, KEGG or MetaCyc, so a group may be only a fragment of its pathway.

reaction | equation | compartment | EC | gene rule | PMID
rxn12510_c0: ATP:pantothenate 4'-phosphotransferase | ATP + PAN <=> ADP + H+ + 4-phosphopantothenate | cytosol | 2.7.1.33 | coaA [YPO3758] | -
rxn09177_c0: (R)-4'-Phosphopantothenate:L-cysteine ligase | CTP + L-Cysteine + 4-phosphopantothenate => PPi + CMP + 2 H+ + (R)-4'-Phosphopantothenoyl-L-cysteine | cytosol | 6.3.2.5 | coaBC [YPO0048] | -
rxn02341_c0: N-[(R)-4'-Phosphopantothenoyl]-L-cysteine carboxy-lyase | H+ + (R)-4'-Phosphopantothenoyl-L-cysteine => CO2 + Phosphopantetheine | cytosol | 4.1.1.36 | coaBC [YPO0048] | -
rxn02175_c0: ATP:pantetheine-4'-phosphate adenylyltransferase | ATP + Phosphopantetheine <=> PPi + Dephospho-CoA | cytosol | 2.7.7.3 | coaD [YPO0053] | -
rxn00100_c0: ATP:dephospho-CoA 3'-phosphotransferase | ATP + Dephospho-CoA => ADP + CoA + H+ | cytosol | 2.7.1.24 | coaE [YPO3430] | -
rxn12512_c0: (R)-4'-Phosphopantothenate:L-cysteine ligase | ATP + L-Cysteine + 4-phosphopantothenate => PPi + AMP + 2 H+ + (R)-4'-Phosphopantothenoyl-L-cysteine | cytosol | 6.3.2.5, 6.3.2.51 | coaBC [YPO0048] | -
rxn01790_c0: (R)-Pantoate:NADP+ 2-oxidoreductase | NADP + Pantoate <=> NADPH + H+ + 2-Dehydropantoate | cytosol | 1.1.1.169 | ilvC [YPO3888] or panE [YPO3171] | -
rxn00912_c0: 5,10-Methylenetetrahydrofolate:3-methyl-2-oxobutanoate hydroxymethyltransferase | H2O + 3-Methyl-2-oxobutanoate + 5-10-Methylenetetrahydrofolate <=> Tetrahydrofolate + 2-Dehydropantoate | cytosol | 2.1.2.11 | panB [YPO3401] | -
rxn02186_c0: 2,3-Dihydroxy-3-methylbutanoate:NADP+ oxidoreductase (isomerizing) | NADPH + H+ + ALCTT <=> NADP + 2,3-Dihydroxy-isovalerate | cytosol | 1.1.1.86 | ilvC [YPO3888] | -
rxn00898_c0: 2,3-Dihydroxy-3-methylbutanoate hydro-lyase | 2,3-Dihydroxy-isovalerate => H2O + 3-Methyl-2-oxobutanoate | cytosol | 4.2.1.9 | ilvD [YPO3897] | -
rxn06022_c0: [Acyl-carrier-protein] 4'-pantetheine-phosphohydrolase | H2O + ACP => 2 H+ + Phosphopantetheine + apo-ACP | cytosol | 3.1.4.14 | YPO_RS16900 [YPO3193] | -
rxn06023_c0: CoA:apo-[acyl-carrier-protein] pantetheinephosphotransferase | CoA + apo-ACP <=> Adenosine 3-5-bisphosphate + ACP | cytosol | 2.7.8.-, 2.7.8.7 | acpS [YPO2929] | -

Genes: coaBC, ilvD, coaE, coaD, YPO_RS16900, acpS, coaA, ilvC, panE, panB